One subsystem of 1314.999 (emmamglass/Bacterial_Pathogens_GENRE_Database), a genome-scale metabolic model of Streptococcus pyogenes: 43 reactions.
The model file names no subsystems; reactions are grouped by the subsystem or pathway that their identifiers have in BiGG, VMH, KEGG or MetaCyc, so a group may be only a fragment of its pathway.

- 2 H+ [extracellular] + methymenaquinol 7 [extracellular] + Manganese(IV) oxide [extracellular] <-> Mn2+ [cytosol] + methylmenaquinone 7 [cytosol] + 2 H2O [cytosol]. Manganese oxide reductase, no gene assigned.
- Mn2+ [extracellular] + H+ [extracellular] <-> Mn2+ [cytosol] + H+ [cytosol]. manganese transport in via proton symport (EC 2.A.55.-.-), no gene assigned.
- Sulfite [extracellular] + 3 methymenaquinol 7 [extracellular] <-> 3 H2O [cytosol] + H2S [cytosol] + 3 methylmenaquinone 7 [cytosol]. Sulfite Reductase (methylmenaquinone), no gene assigned.
- methymenaquinol 7 [extracellular] + 2 Co3+ [extracellular] <-> 2 H+ [cytosol] + 2 Co2+ [cytosol] + methylmenaquinone 7 [cytosol]. Co(III) Reductase: S. oneidensis, no gene assigned.
- Co2+ [extracellular] + H2O [extracellular] + ATP [cytosol] <-> ADP [cytosol] + Phosphate [cytosol] + H+ [cytosol] + Co2+ [cytosol]. Rxnbwi-115367.Ce, no gene assigned.
- Tetrathionate [extracellular] + methymenaquinol 7 [extracellular] <-> 2 H2S2O3 [cytosol] + methylmenaquinone 7 [cytosol]. Tetrathionate Reductase, no gene assigned.
- fe3 [extracellular] <-> fe3 [cytosol]. Trans-Rxnbwi-115528.Ce, no gene assigned.
- O2 [extracellular] + 4 H+ [extracellular] + 4 Fe2+ [extracellular] <-> 2 H2O [cytosol] + 4 fe3 [cytosol]. Ferric Iron Updtake (Oxidizing), Plasma Membrane, no gene assigned.
- L-Valine [extracellular] + Na+ [extracellular] <-> L-Valine [cytosol] + Na+ [cytosol]. L-Valine Transport In Via Sodium Symport, no gene assigned.
- 3-Methyl-2-oxobutanoate [extracellular] <-> 3-Methyl-2-oxobutanoate [cytosol]. rxn11316, no gene assigned.
- FADH2 [extracellular] <-> FADH2 [cytosol]. Intracellular_FADH2_transport, no gene assigned.
- Mg [extracellular] + 2 H+ [extracellular] <-> Mg [cytosol] + 2 H+ [cytosol]. magnesium (Mg+2) transport in/out via proton antiport (periplasm), no gene assigned.
- Glycerophosphoglycerol [extracellular] <-> Glycerophosphoglycerol [cytosol]. glycerophoglycerol transport via diffusion (extracellular to periplasm), no gene assigned.
- 3MOP [extracellular] <-> 3MOP [cytosol]. 3-Methyl-2-oxopentanoate transport, diffusion, mitochondrial, no gene assigned.
- Ca2+ [extracellular] + H+ [extracellular] <-> Ca2+ [cytosol] + H+ [cytosol]. calcium transport in/out via proton antiporter (EC 2.A.19.-.-), no gene assigned.
- TPP [extracellular] <-> TPP [cytosol]. Mitochondrial thiamine pyrophosphate carrier 1, no gene assigned.
- Dethiobiotin [extracellular] <-> Dethiobiotin [cytosol]. Transport of dethiobiotin, mitochondrial, no gene assigned.
- carboxymycobactin-T--R8-carbon--final-carbon-is-carboxyl-group [extracellular] + fe3 [extracellular] <-> iron-III--chelated-carboxymycobactin-T--R8-carbon--final-carbon-is-carboxyl-group [cytosol]. carboxymycobactin-Fe3-loading, no gene assigned.
- H+ [extracellular] <-> GDP [cytosol] + GTP [cytosol] + H+ [cytosol]. GTP/GDP translocase, mitochondrial (electroneutral), no gene assigned.
- H+ [extracellular] + Sulfite [extracellular] <-> H+ [cytosol] + Sulfite [cytosol]. sulfate transport exchange via proton symport, no gene assigned.
- 2 NADPH [cytosol] + O2 [cytosol] + 14 H+ [cytosol] -> 2 H2O [extracellular] + 2 NADP [cytosol] + 12 H+ [extracellular]. Light_rxn_1, no gene assigned.
- 2 Cl- [extracellular] + H+ [extracellular] <-> H+ [cytosol] + 2 Cl- [cytosol]. Chloride/Proton Antiport, no gene assigned.
- 2 L-Serine [extracellular] + 2 H+ [extracellular] <-> 2 L-Serine [cytosol] + 2 H+ [cytosol]. Cotransport of L-serine and H+, no gene assigned.
- Phosphate [extracellular] + 3 Na+ [extracellular] <-> Phosphate [cytosol] + 3 Na+ [cytosol]. Phosphate Transport In/Out Via Three Na+ Symporter (EC 2.A.58.-.-), no gene assigned.
- H+ [extracellular] + L-Isoleucine [extracellular] <-> H+ [cytosol] + L-Isoleucine [cytosol]. Trans-Rxnbwi-115637.Ce.Maizeexp.Ile_Ile, no gene assigned.
- H+ [extracellular] + L-Threonine [extracellular] <-> H+ [cytosol] + L-Threonine [cytosol]. Trans-Rxnbwi-115637.Ce.Maizeexp.Thr_Thr, no gene assigned.
- 2 L-Alanine [extracellular] + 2 H+ [extracellular] <-> 2 L-Alanine [cytosol] + 2 H+ [cytosol]. Cotransport of L-alanine and H+, no gene assigned.
- L-Tryptophan [extracellular] <-> L-Tryptophan [cytosol]. tryptophan uptake, no gene assigned.
- 2 L-Methionine [extracellular] + 2 H+ [extracellular] <-> 2 L-Methionine [cytosol] + 2 H+ [cytosol]. Cotransport of L-methionine and H+, no gene assigned.
- 2 H+ [extracellular] + 2 L-Cysteine [extracellular] <-> 2 H+ [cytosol] + 2 L-Cysteine [cytosol]. Cotransport of L-cysteine and H+, no gene assigned.
- D-Glucose [extracellular] + Phosphoenolpyruvate [cytosol] -> Pyruvate [cytosol] + D-glucose-6-phosphate [cytosol]. D-Glucose Transport Via Pep:Pyr Pts, no gene assigned.
- L-Lysine [extracellular] + H2O [extracellular] + ATP [cytosol] -> ADP [cytosol] + Phosphate [cytosol] + L-Lysine [cytosol] + H+ [cytosol]. Atp Phosphohydrolase (Polar-Amino-Acid-Importing) (EC 3.6.3.21), no gene assigned.
- 3 ADP [cytosol] + 3 Phosphate [extracellular] + 14 H+ [extracellular] <-> 3 H2O [cytosol] + 3 ATP [cytosol] + 11 H+ [cytosol]. Light_rxn_2, no gene assigned.
- 2 Glycine [extracellular] + 2 H+ [extracellular] <-> 2 Glycine [cytosol] + 2 H+ [cytosol]. Cotransport of L-glycine and H+, no gene assigned.
- L-Tyrosine [extracellular] <-> L-Tyrosine [cytosol]. L-tyrosine transport via diffusion (extracellular to periplasm), no gene assigned.
- L-Asparagine [extracellular] <-> L-Asparagine [cytosol]. Trans-Rxnbwi-115362.Ce.Maizeexp.Asn_Asn, no gene assigned.
- 2 H+ [extracellular] + 2 L-Leucine [extracellular] <-> 2 H+ [cytosol] + 2 L-Leucine [cytosol]. Cotransport of L-leucine and H+, no gene assigned.
- O2 [extracellular] <-> O2 [cytosol]. Trans-Rxnavi-26568.Ce, no gene assigned.
- L-Glutamate [extracellular] + L-Proline [extracellular] <-> L-Glutamate [cytosol] + L-Proline [cytosol]. -, no gene assigned.
- L-Glutamate [extracellular] + L-Aspartate [extracellular] <-> L-Glutamate [cytosol] + L-Aspartate [cytosol]. aspartate-glutamate peroxisomal shuttle, no gene assigned.
- L-Arginine [extracellular] + L-Glutamine [extracellular] <-> L-Arginine [cytosol] + L-Glutamine [cytosol]. sodium independent glutamine/arginine exchange, no gene assigned.
- 2 H+ [extracellular] + 2 L-Histidine [extracellular] <-> 2 H+ [cytosol] + 2 L-Histidine [cytosol]. Cotransport of L-histidine and H+, no gene assigned.
- 2 L-Phenylalanine [extracellular] + 2 H+ [extracellular] <-> 2 L-Phenylalanine [cytosol] + 2 H+ [cytosol]. Cotransport of L-phenylalanine and H+, no gene assigned.

Subsystem: Transport